Microbial metabolism in diverse environments - Temperatibacter marinus (part 1 of 2)
KEGG pathway tmk01120
Organism: Temperatibacter marinus (Prokaryotes > Bacteria > Alphaproteobacteria > Temperatibacter)
Genes are placed on KEGG's reference pathway by orthology. The organism may not use every step.
Class: Pathway map

## Pentose phosphate pathway, non-oxidative phase, fructose-6P => ribose-5P (module M00007, complete in this genome)
1. D-Fructose 6-phosphate + D-Glyceraldehyde 3-phosphate <=> D-Erythrose 4-phosphate + D-Xylulose 5-phosphate (R01067, EC 2.2.1.1). Catalysed by transketolase: tkt (QGN29_06445).
2. D-Erythrose 4-phosphate + D-Fructose 6-phosphate <=> Sedoheptulose 7-phosphate + D-Glyceraldehyde 3-phosphate. Sedoheptulose 7-phosphate + D-Glyceraldehyde 3-phosphate <=> D-Erythrose 4-phosphate + D-Fructose 6-phosphate (R08575, EC 2.2.1.2). Catalysed by transaldolase: fsa (QGN29_06205).
3. Sedoheptulose 7-phosphate + D-Glyceraldehyde 3-phosphate <=> D-Ribose 5-phosphate + D-Xylulose 5-phosphate (R01641, EC 2.2.1.1). Catalysed by transketolase: tkt.
4. D-Xylulose 5-phosphate <=> D-Ribulose 5-phosphate. D-Ribulose 5-phosphate <=> D-Xylulose 5-phosphate (R01529, EC 5.1.3.1). Catalysed by ribulose-phosphate 3-epimerase: rpe (QGN29_06990).
5. D-Ribulose 5-phosphate <=> D-Ribose 5-phosphate. D-Ribose 5-phosphate <=> D-Ribulose 5-phosphate (R01056, EC 5.3.1.6). Catalysed by ribose 5-phosphate isomerase B: rpiB (QGN29_11760).

## Entner-Doudoroff pathway, glucose-6P => glyceraldehyde-3P + pyruvate (module M00008, complete in this genome)
1. beta-D-Glucose 6-phosphate <=> D-Glucono-1,5-lactone 6-phosphate. beta-D-Glucose 6-phosphate + NADP+ <=> D-Glucono-1,5-lactone 6-phosphate + NADPH + H+ (R02736, EC 1.1.1.363, 1.1.1.49). Catalysed by glucose-6-phosphate 1-dehydrogenase: zwf (QGN29_02125).
2. D-Glucono-1,5-lactone 6-phosphate <=> 6-Phospho-D-gluconate. D-Glucono-1,5-lactone 6-phosphate + H2O <=> 6-Phospho-D-gluconate (R02035, EC 3.1.1.31). Catalysed by 6-phosphogluconolactonase: pgl (QGN29_02130).
3. 6-Phospho-D-gluconate <=> 2-Dehydro-3-deoxy-6-phospho-D-gluconate. 6-Phospho-D-gluconate <=> 2-Dehydro-3-deoxy-6-phospho-D-gluconate + H2O (R02036, EC 4.2.1.12). Catalysed by phosphogluconate dehydratase: edd (QGN29_02135).
4. 2-Dehydro-3-deoxy-6-phospho-D-gluconate <=> D-Glyceraldehyde 3-phosphate + Pyruvate (R05605, EC 4.1.2.14). Catalysed by 2-dehydro-3-deoxyphosphogluconate aldolase / (4S)-4-hydroxy-2-oxoglutarate aldolase: eda (QGN29_02140), eda (QGN29_05715), QGN29_06760.

## CAM (Crassulacean acid metabolism), light (module M00169, complete in this genome)
1. (S)-Malate <=> Pyruvate + CO2. (S)-Malate + NADP+ <=> Pyruvate + CO2 + NADPH + H+ (R00216, EC 1.1.1.40). Catalysed by malate dehydrogenase (oxaloacetate-decarboxylating)(NADP+): QGN29_05040.
2. Pyruvate <=> Phosphoenolpyruvate. ATP + Pyruvate + Orthophosphate <=> AMP + Phosphoenolpyruvate + Diphosphate (R00206, EC 2.7.9.1). Catalysed by pyruvate, orthophosphate dikinase: ppdK (QGN29_07520).

## Reductive pentose phosphate cycle (Calvin cycle) (module M00165, partly present)
1. CO2 + D-Ribulose 1,5-bisphosphate <=> 3-Phospho-D-glycerate. Reaction R00024. No gene is listed for this step.
2. 3-Phospho-D-glycerate <=> 3-Phospho-D-glyceroyl phosphate. ATP + 3-Phospho-D-glycerate <=> ADP + 3-Phospho-D-glyceroyl phosphate (R01512, EC 2.7.2.3). Catalysed by phosphoglycerate kinase: QGN29_06430.
3. 3-Phospho-D-glyceroyl phosphate <=> D-Glyceraldehyde 3-phosphate. D-Glyceraldehyde 3-phosphate + Orthophosphate + NAD+ <=> 3-Phospho-D-glyceroyl phosphate + NADH + H+ (R01061, EC 1.2.1.12). Catalysed by glyceraldehyde 3-phosphate dehydrogenase (phosphorylating): gap (QGN29_06440).
4. D-Glyceraldehyde 3-phosphate <=> Glycerone phosphate (R01015, EC 5.3.1.1). Catalysed by triosephosphate isomerase (TIM): tpiA (QGN29_12480).
5. D-Glyceraldehyde 3-phosphate + Glycerone phosphate <=> D-Fructose 1,6-bisphosphate. D-Fructose 1,6-bisphosphate <=> Glycerone phosphate + D-Glyceraldehyde 3-phosphate (R01068, EC 4.1.2.13). Catalysed by fructose-bisphosphate aldolase, class II: fbaA (QGN29_08645).
6. D-Fructose 1,6-bisphosphate <=> D-Fructose 6-phosphate. D-Fructose 1,6-bisphosphate + H2O <=> D-Fructose 6-phosphate + Orthophosphate (R00762, EC 3.1.3.11). Catalysed by fructose-1,6-bisphosphatase II / sedoheptulose-1,7-bisphosphatase: glpX (QGN29_10245).
7. D-Fructose 6-phosphate + D-Glyceraldehyde 3-phosphate <=> D-Erythrose 4-phosphate + D-Xylulose 5-phosphate. Reaction R01067 (tkt), as in step 1 of module M00007.
8. D-Erythrose 4-phosphate + Glycerone phosphate <=> Sedoheptulose 1,7-bisphosphate. Sedoheptulose 1,7-bisphosphate <=> Glycerone phosphate + D-Erythrose 4-phosphate (R01829, EC 4.1.2.13). Catalysed by fructose-bisphosphate aldolase, class II: fbaA.
9. From the product of step 7: D-Erythrose 4-phosphate + D-Fructose 6-phosphate <=> Sedoheptulose 7-phosphate + D-Glyceraldehyde 3-phosphate. Reaction R08575 (fsa), as in step 2 of module M00007.
10. From the product of step 8: Sedoheptulose 1,7-bisphosphate <=> Sedoheptulose 7-phosphate. Sedoheptulose 1,7-bisphosphate + H2O <=> Sedoheptulose 7-phosphate + Orthophosphate (R01845, EC 3.1.3.11, 3.1.3.37). Catalysed by fructose-1,6-bisphosphatase II / sedoheptulose-1,7-bisphosphatase: glpX.
11. Sedoheptulose 7-phosphate + D-Glyceraldehyde 3-phosphate <=> D-Ribose 5-phosphate + D-Xylulose 5-phosphate. Reaction R01641 (tkt), as in step 3 of module M00007.
12. D-Ribose 5-phosphate <=> D-Ribulose 5-phosphate. Reaction R01056 (rpiB), as in step 5 of module M00007.
13. From the product of step 11: D-Xylulose 5-phosphate <=> D-Ribulose 5-phosphate. Reaction R01529 (rpe), as in step 4 of module M00007.
14. D-Ribulose 5-phosphate <=> D-Ribulose 1,5-bisphosphate. Reaction R01523. No gene is listed for this step.

## Pentose phosphate pathway (Pentose phosphate cycle) (module M00004, partly present)
1. beta-D-Glucose 6-phosphate <=> D-Glucono-1,5-lactone 6-phosphate. Reaction R02736 (zwf), as in step 1 of module M00008. Alternatively: beta-D-Glucose 6-phosphate + NAD+ <=> D-Glucono-1,5-lactone 6-phosphate + NADH + H+ (R10907, EC 1.1.1.363). Catalysed by glucose-6-phosphate 1-dehydrogenase: zwf.
2. D-Glucono-1,5-lactone 6-phosphate <=> 6-Phospho-D-gluconate. Reaction R02035 (pgl), as in step 2 of module M00008.
3. 6-Phospho-D-gluconate <=> D-Ribulose 5-phosphate. Reaction R01528 or R10221. No gene is listed for this step.
4. D-Ribulose 5-phosphate <=> D-Xylulose 5-phosphate. Reaction R01529 (rpe), as in step 4 of module M00007.
5. From the product of step 3: D-Ribulose 5-phosphate <=> D-Ribose 5-phosphate. Reaction R01056 (rpiB), as in step 5 of module M00007.
6. D-Ribose 5-phosphate + D-Xylulose 5-phosphate <=> Sedoheptulose 7-phosphate + D-Glyceraldehyde 3-phosphate. Reaction R01641 (tkt), as in step 3 of module M00007.
7. Sedoheptulose 7-phosphate + D-Glyceraldehyde 3-phosphate <=> D-Erythrose 4-phosphate + D-Fructose 6-phosphate. Reaction R08575 (fsa), as in step 2 of module M00007.
8. D-Erythrose 4-phosphate + D-Xylulose 5-phosphate <=> D-Fructose 6-phosphate + D-Glyceraldehyde 3-phosphate. Reaction R01067 (tkt), as in step 1 of module M00007.
9. D-Fructose 6-phosphate <=> alpha-D-Glucose 6-phosphate. alpha-D-Glucose 6-phosphate <=> D-Fructose 6-phosphate (R13199, EC 5.3.1.9). Catalysed by glucose-6-phosphate isomerase: QGN29_02145.
10. alpha-D-Glucose 6-phosphate <=> beta-D-Glucose 6-phosphate (R02739, EC 5.3.1.9). Catalysed by glucose-6-phosphate isomerase: QGN29_02145.

## Reductive citrate cycle (Arnon-Buchanan cycle) (module M00173, partly present)
1. Acetyl-CoA <=> Pyruvate. 2 Reduced ferredoxin + Acetyl-CoA + CO2 + 2 H+ <=> 2 Oxidized ferredoxin + Pyruvate + CoA (R01196, EC 1.2.7.11). Catalysed by 2-oxoglutarate/2-oxoacid ferredoxin oxidoreductase subunit alpha: QGN29_01145, QGN29_09935; 2-oxoglutarate/2-oxoacid ferredoxin oxidoreductase subunit beta: QGN29_01140, QGN29_09940.
2. Pyruvate <=> Phosphoenolpyruvate. Reaction R00206 (ppdK), as in step 2 of module M00169.
3. Phosphoenolpyruvate <=> Oxaloacetate. Reaction R00345. No gene is listed for this step.
4. Oxaloacetate <=> (S)-Malate. (S)-Malate + NAD+ <=> Oxaloacetate + NADH + H+ (R00342, EC 1.1.1.37). Catalysed by malate dehydrogenase: mdh (QGN29_08710).
5. (S)-Malate <=> Fumarate. (S)-Malate <=> Fumarate + H2O (R01082, EC 4.2.1.2). Catalysed by fumarate hydratase, class I: QGN29_00455.
6. Fumarate <=> Succinate. Quinone + Succinate <=> Hydroquinone + Fumarate (R02164, EC 1.3.5.1). Catalysed by succinate dehydrogenase flavoprotein subunit: QGN29_01130, sdhA (QGN29_08055); succinate dehydrogenase iron-sulfur subunit: QGN29_08060; succinate dehydrogenase cytochrome b subunit: sdhC (QGN29_08045); succinate dehydrogenase membrane anchor subunit: sdhD (QGN29_08050); succinate dehydrogenase iron-sulfur subunit: QGN29_01135.
7. Succinate <=> Succinyl-CoA. ATP + Succinate + CoA <=> ADP + Orthophosphate + Succinyl-CoA (R00405, EC 6.2.1.5). Catalysed by succinyl-CoA synthetase alpha subunit: sucD (QGN29_08720); succinyl-CoA synthetase beta subunit: sucC (QGN29_08715).
8. Succinyl-CoA <=> 2-Oxoglutarate. 2 Reduced ferredoxin + Succinyl-CoA + CO2 + 2 H+ <=> 2 Oxidized ferredoxin + 2-Oxoglutarate + CoA (R01197, EC 1.2.7.11, 1.2.7.3). Catalysed by 2-oxoglutarate/2-oxoacid ferredoxin oxidoreductase subunit alpha: QGN29_01145, QGN29_09935; 2-oxoglutarate/2-oxoacid ferredoxin oxidoreductase subunit beta: QGN29_01140, QGN29_09940.
9. 2-Oxoglutarate <=> Isocitrate. Isocitrate + NADP+ <=> 2-Oxoglutarate + CO2 + NADPH + H+ (R00267, EC 1.1.1.42). Catalysed by isocitrate dehydrogenase: QGN29_11395.
10. Isocitrate <=> cis-Aconitate. Isocitrate <=> cis-Aconitate + H2O (R01900, EC 4.2.1.3). Catalysed by aconitate hydratase 2 / 2-methylisocitrate dehydratase: QGN29_04505.
11. cis-Aconitate <=> Citrate. Citrate <=> cis-Aconitate + H2O (R01325, EC 4.2.1.3). Catalysed by aconitate hydratase 2 / 2-methylisocitrate dehydratase: QGN29_04505.
12. Citrate <=> (3S)-Citryl-CoA. Reaction R01322. No gene is listed for this step.
13. (3S)-Citryl-CoA <=> Oxaloacetate + Acetyl-CoA. Reaction R00354. No gene is listed for this step.

## Phenylacetate degradation, phenylaxetate => acetyl-CoA/succinyl-CoA (module M00878, partly present)
1. Phenylacetic acid <=> Phenylacetyl-CoA. Reaction R02539. No gene is listed for this step.
2. Phenylacetyl-CoA <=> 2-(1,2-Epoxy-1,2-dihydrophenyl)acetyl-CoA. Phenylacetyl-CoA + Oxygen + NADPH + H+ <=> 2-(1,2-Epoxy-1,2-dihydrophenyl)acetyl-CoA + H2O + NADP+ (R09838, EC 1.14.13.149). Catalysed by ring-1,2-phenylacetyl-CoA epoxidase subunit PaaA: paaA (QGN29_08190); ring-1,2-phenylacetyl-CoA epoxidase subunit PaaB: paaB (QGN29_08195); ring-1,2-phenylacetyl-CoA epoxidase subunit PaaC: paaC (QGN29_08200); ring-1,2-phenylacetyl-CoA epoxidase subunit PaaD: paaJ (QGN29_08205); ring-1,2-phenylacetyl-CoA epoxidase subunit PaaE: paaK (QGN29_08210).
3. 2-(1,2-Epoxy-1,2-dihydrophenyl)acetyl-CoA <=> 2-Oxepin-2(3H)-ylideneacetyl-CoA (R09837, EC 5.3.3.18). Catalysed by 2-(1,2-epoxy-1,2-dihydrophenyl)acetyl-CoA isomerase: QGN29_08185.
4. 2-Oxepin-2(3H)-ylideneacetyl-CoA <=> 3-Oxo-5,6-dehydrosuberyl-CoA semialdehyde. 2-Oxepin-2(3H)-ylideneacetyl-CoA + H2O <=> 3-Oxo-5,6-dehydrosuberyl-CoA semialdehyde (R09836, EC 3.3.2.12). Catalysed by oxepin-CoA hydrolase / 3-oxo-5,6-dehydrosuberyl-CoA semialdehyde dehydrogenase: paaZ (QGN29_07905).
5. 3-Oxo-5,6-dehydrosuberyl-CoA semialdehyde <=> 3-Oxo-5,6-dehydrosuberyl-CoA. 3-Oxo-5,6-dehydrosuberyl-CoA semialdehyde + NADP+ + H2O <=> 3-Oxo-5,6-dehydrosuberyl-CoA + NADPH + H+ (R09820, EC 1.2.1.91). Catalysed by oxepin-CoA hydrolase / 3-oxo-5,6-dehydrosuberyl-CoA semialdehyde dehydrogenase: paaZ.
6. 3-Oxo-5,6-dehydrosuberyl-CoA <=> 5-Carboxy-2-pentenoyl-CoA. 3-Oxo-5,6-dehydrosuberyl-CoA + CoA <=> 5-Carboxy-2-pentenoyl-CoA + Acetyl-CoA (R09839, EC 2.3.1.223). Catalysed by 2-(1,2-epoxy-1,2-dihydrophenyl)acetyl-CoA isomerase: QGN29_08185.
7. 5-Carboxy-2-pentenoyl-CoA <=> (3S)-3-Hydroxyadipyl-CoA. 5-Carboxy-2-pentenoyl-CoA + H2O <=> (3S)-3-Hydroxyadipyl-CoA (R06942, EC 4.2.1.17). Catalysed by enoyl-CoA hydratase: QGN29_05360; 3-hydroxyacyl-CoA dehydrogenase / enoyl-CoA hydratase / 3-hydroxybutyryl-CoA epimerase: QGN29_06100.
8. (3S)-3-Hydroxyadipyl-CoA <=> 3-Oxoadipyl-CoA. (3S)-3-Hydroxyadipyl-CoA + NAD+ <=> 3-Oxoadipyl-CoA + NADH + H+ (R06941, EC 1.1.1.157, 1.1.1.35). Catalysed by 3-hydroxybutyryl-CoA dehydrogenase: QGN29_06365; 3-hydroxyacyl-CoA dehydrogenase / enoyl-CoA hydratase / 3-hydroxybutyryl-CoA epimerase: QGN29_06100.
9. 3-Oxoadipyl-CoA <=> Succinyl-CoA. Succinyl-CoA + Acetyl-CoA <=> CoA + 3-Oxoadipyl-CoA (R00829, EC 2.3.1.16, 2.3.1.174). Catalysed by acetyl-CoA acyltransferase: QGN29_09125; 3-oxoadipyl-CoA thiolase: pcaF (QGN29_06755).

## Formaldehyde assimilation, serine pathway (module M00346, partly present)
1. Glycine <=> L-Serine. 5,10-Methylenetetrahydrofolate + Glycine + H2O <=> Tetrahydrofolate + L-Serine (R00945, EC 2.1.2.1). Catalysed by glycine hydroxymethyltransferase: glyA (QGN29_11765).
2. L-Serine <=> Hydroxypyruvate. L-Serine + Glyoxylate <=> Hydroxypyruvate + Glycine (R00588, EC 2.6.1.45). Catalysed by alanine-glyoxylate transaminase / serine-glyoxylate transaminase / serine-pyruvate transaminase: QGN29_07625.
3. Hydroxypyruvate <=> D-Glycerate. D-Glycerate + NAD+ <=> Hydroxypyruvate + NADH + H+ (R01388, EC 1.1.1.26, 1.1.1.81). Catalysed by glyoxylate reductase: QGN29_07280; glyoxylate/hydroxypyruvate reductase: QGN29_08690.
4. D-Glycerate <=> 2-Phospho-D-glycerate. D-Glycerate + ATP <=> 2-Phospho-D-glycerate + ADP (R08572, EC 2.7.1.165). Catalysed by glycerate 2-kinase: QGN29_14195.
5. 2-Phospho-D-glycerate <=> Phosphoenolpyruvate. 2-Phospho-D-glycerate <=> Phosphoenolpyruvate + H2O (R00658, EC 4.2.1.11). Catalysed by enolase 1/2/3: eno (QGN29_12460).
6. Phosphoenolpyruvate <=> Oxaloacetate. Reaction R00345. No gene is listed for this step.
7. Oxaloacetate <=> (S)-Malate. Reaction R00342 (mdh), as in step 4 of module M00173.
8. (S)-Malate <=> L-Malyl-CoA. Reaction R01256. No gene is listed for this step.
9. L-Malyl-CoA <=> Glyoxylate. Reaction R00473. No gene is listed for this step.
10. Glyoxylate <=> Glycine. Reaction R00588 (QGN29_07625), as in step 2 of module M00346.

## Assimilatory sulfate reduction, sulfate => H2S (module M00176, partly present)
1. Sulfate <=> Adenylyl sulfate. ATP + Sulfate <=> Diphosphate + Adenylyl sulfate (R00529, EC 2.7.7.4). Catalysed by bifunctional enzyme CysN/CysC: cysN (QGN29_02160); sulfate adenylyltransferase subunit 2: cysD (QGN29_02155).
2. Adenylyl sulfate <=> 3'-Phosphoadenylyl sulfate. ATP + Adenylyl sulfate <=> ADP + 3'-Phosphoadenylyl sulfate (R00509, EC 2.7.1.25). Catalysed by bifunctional enzyme CysN/CysC: cysN.
3. 3'-Phosphoadenylyl sulfate <=> Sulfite. Thioredoxin + 3'-Phosphoadenylyl sulfate <=> Thioredoxin disulfide + Sulfite + Adenosine 3',5'-bisphosphate (R02021, EC 1.8.4.8). Catalysed by phosphoadenosine phosphosulfate reductase: QGN29_08115.
4. Sulfite <=> Hydrogen sulfide. Hydrogen sulfide + 3 NADP+ + 3 H2O <=> Sulfite + 3 NADPH + 3 H+ (R00858, EC 1.8.1.2). Catalysed by sulfite reductase (NADPH) hemoprotein beta-component: QGN29_08125.

## Dimethylsulfoniopropionate (DMSP) degradation, demethylation pathway, DMSP => methanethiol (module M00990, partly present)
1. S,S-Dimethyl-beta-propiothetin <=> 3-(Methylthio)propanoate. Reaction R10333. No gene is listed for this step.
2. 3-(Methylthio)propanoate <=> 3-(Methylthio)propanoyl-CoA. ATP + 3-(Methylthio)propanoate + CoA <=> AMP + Diphosphate + 3-(Methylthio)propanoyl-CoA (R10820, EC 6.2.1.44). Catalysed by 3-(methylthio)propionyl---CoA ligase: QGN29_01890.
3. 3-(Methylthio)propanoyl-CoA <=> 3-(Methylthio)acryloyl-CoA. 3-(Methylthio)propanoyl-CoA + Acceptor <=> 3-(Methylthio)acryloyl-CoA + Reduced acceptor (R11130, EC 1.3.99.41). Catalysed by 3-(methylsulfanyl)propanoyl-CoA dehydrogenase: QGN29_06110, QGN29_10275.
4. 3-(Methylthio)acryloyl-CoA <=> Methanethiol + Acetaldehyde. Reaction R10936. No gene is listed for this step.

## Further reactions
Acetyl-CoA <=> Malonyl-CoA. ATP + Acetyl-CoA + HCO3- <=> ADP + Orthophosphate + Malonyl-CoA (R00742, EC 6.4.1.2). Catalysed by acetyl-CoA carboxylase, biotin carboxylase subunit: accC (QGN29_12100); acetyl-CoA carboxylase carboxyl transferase subunit alpha: QGN29_06160; acetyl-CoA carboxylase carboxyl transferase subunit beta: accD (QGN29_06070); acetyl-CoA carboxylase biotin carboxyl carrier protein: accB (QGN29_12095).
3-Hydroxypropionyl-CoA <=> Propenoyl-CoA. 3-Hydroxypropionyl-CoA <=> Propenoyl-CoA + H2O (R03045, EC 4.2.1.17). Catalysed by enoyl-CoA hydratase: QGN29_05360; 3-hydroxyacyl-CoA dehydrogenase / enoyl-CoA hydratase / 3-hydroxybutyryl-CoA epimerase: QGN29_06100.
Propanoyl-CoA <=> (S)-Methylmalonyl-CoA. ATP + Propanoyl-CoA + HCO3- <=> ADP + Orthophosphate + (S)-Methylmalonyl-CoA (R01859, EC 6.4.1.3). Catalysed by propionyl-CoA carboxylase alpha subunit: QGN29_08410; propionyl-CoA carboxylase beta subunit: QGN29_08400.
(S)-Methylmalonyl-CoA <=> (R)-Methylmalonyl-CoA. (R)-Methylmalonyl-CoA <=> (S)-Methylmalonyl-CoA (R02765, EC 5.1.99.1). Catalysed by methylmalonyl-CoA/ethylmalonyl-CoA epimerase: QGN29_04075, mce (QGN29_12645).
(R)-Methylmalonyl-CoA <=> Succinyl-CoA (R00833, EC 5.4.99.2). Catalysed by methylmalonyl-CoA mutase: QGN29_11255, scpA (QGN29_11260).
Crotonoyl-CoA <=> (S)-3-Hydroxybutanoyl-CoA. (S)-3-Hydroxybutanoyl-CoA <=> Crotonoyl-CoA + H2O (R03026, EC 4.2.1.17). Catalysed by enoyl-CoA hydratase: QGN29_05360; 3-hydroxyacyl-CoA dehydrogenase / enoyl-CoA hydratase / 3-hydroxybutyryl-CoA epimerase: QGN29_06100; enoyl-CoA hydratase / 3-hydroxyacyl-CoA dehydrogenase: QGN29_01360.
(S)-3-Hydroxybutanoyl-CoA <=> Acetoacetyl-CoA. (S)-3-Hydroxybutanoyl-CoA + NAD+ <=> Acetoacetyl-CoA + NADH + H+ (R01975, EC 1.1.1.35). Catalysed by 3-hydroxyacyl-CoA dehydrogenase / enoyl-CoA hydratase / 3-hydroxybutyryl-CoA epimerase: QGN29_06100; 3-hydroxyacyl-CoA dehydrogenase: QGN29_08180; enoyl-CoA hydratase / 3-hydroxyacyl-CoA dehydrogenase: QGN29_01360.
Acetoacetyl-CoA <=> Acetyl-CoA. 2 Acetyl-CoA <=> CoA + Acetoacetyl-CoA (R00238, EC 2.3.1.16, 2.3.1.9). Catalysed by acetyl-CoA C-acetyltransferase: QGN29_06105, QGN29_09125, QGN29_12185.
Acetoacetyl-CoA <=> (R)-3-Hydroxybutanoyl-CoA. (R)-3-Hydroxybutanoyl-CoA + NADP+ <=> Acetoacetyl-CoA + NADPH + H+ (R01977, EC 1.1.1.36). Catalysed by acetoacetyl-CoA reductase: phbB (QGN29_01970).
(2S)-Ethylmalonyl-CoA <=> (2R)-Ethylmalonyl-CoA (R09979, EC 5.1.99.1). Catalysed by methylmalonyl-CoA/ethylmalonyl-CoA epimerase: QGN29_04075, mce.
Oxaloacetate + Acetyl-CoA <=> Citrate. Citrate + CoA <=> Acetyl-CoA + H2O + Oxaloacetate (R00351, EC 2.3.3.1). Catalysed by citrate synthase: QGN29_12535.
Isocitrate <=> Oxalosuccinate. Isocitrate + NADP+ <=> Oxalosuccinate + NADPH + H+ (R01899, EC 1.1.1.42). Catalysed by isocitrate dehydrogenase: QGN29_11395.
Oxalosuccinate <=> 2-Oxoglutarate. Oxalosuccinate <=> 2-Oxoglutarate + CO2 (R00268, EC 1.1.1.42). Catalysed by isocitrate dehydrogenase: QGN29_11395.
2-Oxoglutarate <=> L-Glutamate. L-Glutamate + NADP+ + H2O <=> 2-Oxoglutarate + Ammonia + NADPH + H+ (R00248, EC 1.4.1.13). Catalysed by glutamate synthase (NADPH) large chain: gltB (QGN29_03645); glutamate synthase (NADPH) small chain: QGN29_03650.
5-Aminopentanoate <=> 5-Oxopentanoate. 5-Aminopentanoate + 2-Oxoglutarate <=> 5-Oxopentanoate + L-Glutamate (R02274, EC 2.6.1.48). Catalysed by 4-aminobutyrate aminotransferase / (S)-3-amino-2-methylpropionate transaminase / 5-aminovalerate transaminase: gabT (QGN29_01165).
5-Oxopentanoate <=> Glutarate. 5-Oxopentanoate + NAD+ + H2O <=> Glutarate + NADH + H+ (R02401, EC 1.2.1.20). Catalysed by succinate-semialdehyde dehydrogenase / glutarate-semialdehyde dehydrogenase: QGN29_01170, QGN29_02120.
Glutaryl-CoA <=> Crotonoyl-CoA. Glutaryl-CoA + Electron-transferring flavoprotein <=> Crotonoyl-CoA + Reduced electron-transferring flavoprotein + CO2 (R02488, EC 1.3.8.6). Catalysed by glutaryl-CoA dehydrogenase: QGN29_01850.
L-Lysine <=> D-Lysine (R00460, EC 5.1.1.10). Catalysed by amino-acid racemase: QGN29_07505.
L-2-Aminoadipate 6-semialdehyde <=> L-2-Aminoadipate (R13037). Catalysed by L-aminoadipate-semialdehyde dehydrogenase: QGN29_08775.
trans-Cinnamate <=> cis-3-(3-Carboxyethenyl)-3,5-cyclohexadiene-1,2-diol. trans-Cinnamate + Oxygen + NADH + H+ <=> cis-3-(3-Carboxyethenyl)-3,5-cyclohexadiene-1,2-diol + NAD+ (R06783, EC 1.14.12.19). Catalysed by 3-phenylpropionate/trans-cinnamate dioxygenase ferredoxin reductase component: QGN29_00055.
trans-3-Hydroxycinnamate <=> trans-2,3-Dihydroxycinnamate. trans-3-Hydroxycinnamate + Oxygen + NADH + H+ <=> trans-2,3-Dihydroxycinnamate + H2O + NAD+ (R06787, EC 1.14.13.127). Catalysed by 3-(3-hydroxy-phenyl)propionate hydroxylase: QGN29_04295.
Acetate <=> Acetyl-CoA. ATP + Acetate + CoA <=> AMP + Diphosphate + Acetyl-CoA (R00235, EC 6.2.1.1). Catalysed by acetyl-CoA synthetase: acs (QGN29_06765), acs (QGN29_09670).
10-Formyltetrahydrofolate <=> 5,10-Methenyltetrahydrofolate. 5,10-Methenyltetrahydrofolate + H2O <=> 10-Formyltetrahydrofolate + H+ (R01655, EC 3.5.4.9). Catalysed by methylenetetrahydrofolate dehydrogenase (NADP+) / methenyltetrahydrofolate cyclohydrolase: folD (QGN29_02500).
5,10-Methenyltetrahydrofolate <=> 5,10-Methylenetetrahydrofolate. 5,10-Methylenetetrahydrofolate + NADP+ <=> 5,10-Methenyltetrahydrofolate + NADPH (R01220, EC 1.5.1.5). Catalysed by methylenetetrahydrofolate dehydrogenase (NADP+) / methenyltetrahydrofolate cyclohydrolase: folD.
5,10-Methylenetetrahydrofolate <=> 5-Methyltetrahydrofolate. 5-Methyltetrahydrofolate + NAD+ <=> 5,10-Methylenetetrahydrofolate + NADH + H+ (R07168, EC 1.5.1.54). Catalysed by methylenetetrahydrofolate reductase (NADH): metF (QGN29_10975).
Maleamate <=> Maleic acid. Maleic acid + Ammonia <=> Maleamate + H2O (R03540, EC 3.5.1.107). Catalysed by maleamate amidohydrolase: QGN29_03900.
Maleic acid <=> Fumarate (R01087, EC 5.2.1.1). Catalysed by maleate isomerase: QGN29_04000, QGN29_04010.
(2R)-3-Sulfolactate <=> 3-Sulfopyruvate. (2R)-3-Sulfolactate + NAD+ <=> 3-Sulfopyruvate + NADH + H+ (R07136, EC 1.1.1.37). Catalysed by malate dehydrogenase: mdh.
L-Aspartate <=> 4-Phospho-L-aspartate. ATP + L-Aspartate <=> ADP + 4-Phospho-L-aspartate (R00480, EC 2.7.2.4). Catalysed by aspartate kinase: QGN29_07335.
4-Phospho-L-aspartate <=> L-Aspartate 4-semialdehyde. L-Aspartate 4-semialdehyde + Orthophosphate + NADP+ <=> 4-Phospho-L-aspartate + NADPH + H+ (R02291, EC 1.2.1.11). Catalysed by aspartate-semialdehyde dehydrogenase: QGN29_09770.
5-Carboxymethyl-2-hydroxymuconate <=> 5-Carboxy-2-oxohept-3-enedioate (R04379, EC 5.3.3.10). Catalysed by 5-carboxymethyl-2-hydroxymuconate isomerase: QGN29_13220.
2-Dehydro-3-deoxy-D-gluconate <=> 2-Dehydro-3-deoxy-6-phospho-D-gluconate. ATP + 2-Dehydro-3-deoxy-D-gluconate <=> ADP + 2-Dehydro-3-deoxy-6-phospho-D-gluconate (R01541, EC 2.7.1.45). Catalysed by 2-dehydro-3-deoxygluconokinase: QGN29_05720.
3-Oxopropanoate <=> Acetyl-CoA. 3-Oxopropanoate + CoA + NAD+ <=> Acetyl-CoA + CO2 + NADH + H+ (R00705, EC 1.2.1.18, 1.2.1.27). Catalysed by malonate-semialdehyde dehydrogenase (acetylating) / methylmalonate-semialdehyde dehydrogenase: QGN29_08000.
3-Oxopropanoate <=> Acetyl-CoA. 3-Oxopropanoate + CoA + NADP+ <=> Acetyl-CoA + CO2 + NADPH + H+ (R00706, EC 1.2.1.18). Catalysed by malonate-semialdehyde dehydrogenase (acetylating) / methylmalonate-semialdehyde dehydrogenase: QGN29_08000.
Oxaloacetate <=> Phosphoenolpyruvate. ATP + Oxaloacetate <=> ADP + Phosphoenolpyruvate + CO2 (R00341, EC 4.1.1.49). Catalysed by phosphoenolpyruvate carboxykinase (ATP): QGN29_05980.
(Z)-But-2-ene-1,2,3-tricarboxylate <=> (2S,3R)-3-Hydroxybutane-1,2,3-tricarboxylate. (2S,3R)-3-Hydroxybutane-1,2,3-tricarboxylate <=> (Z)-But-2-ene-1,2,3-tricarboxylate + H2O (R04425, EC 4.2.1.99). Catalysed by aconitate hydratase 2 / 2-methylisocitrate dehydratase: QGN29_04505.
Acetaldehyde <=> Acetate. Acetaldehyde + NAD+ + H2O <=> Acetate + NADH + H+ (R00710, EC 1.2.1.3). Catalysed by aldehyde dehydrogenase (NAD+): QGN29_03480.
